Cardiolipin Biosynthesis CL(18:2(9Z,12Z)/18:2(9Z,12Z)/18:2(9Z,12Z)/22:6(4Z,7Z,10Z,13Z,16Z,19Z)) (SMP0071823, PW072839)

Organism: Mus musculus
Category: Metabolite Pathway / Metabolic
Propagated by homology from SMP0029410

Summary
Cardiolipin (CL) is an important component of the inner mitochondrial membrane where it constitutes about 20% of the total lipid composition. It is essential for the optimal function of numerous enzymes that are involved in mitochondrial energy metabolism (Wikipedia). Cardiolipin biosynthesis occurs mainly in the mitochondria, but there also exists an alternative synthesis route for CDP-diacylglycerol that takes place in the endoplasmic reticulum. This second route may supplement this pathway. All membrane-localized enzymes are coloured dark green in the image. First, dihydroxyacetone phosphate (or glycerone phosphate) from glycolysis is used by the cytosolic enzyme glycerol-3-phosphate dehydrogenase [NAD(+)] to synthesize sn-glycerol 3-phosphate. Second, the mitochondrial outer membrane enzyme glycerol-3-phosphate acyltransferase esterifies an acyl-group to the sn-1 position of sn-glycerol 3-phosphate to form 1-acyl-sn-glycerol 3-phosphate (lysophosphatidic acid or LPA). Third, the enzyme 1-acyl-sn-glycerol-3-phosphate acyltransferase converts LPA into phosphatidic acid (PA or 1,2-diacyl-sn-glycerol 3-phosphate) by esterifying an acyl-group to the sn-2 position of the glycerol backbone. PA is then transferred to the inner mitochondrial membrane to continue cardiolipin synthesis. Fourth, magnesium-dependent phosphatidate cytidylyltransferase catalyzes the conversion of PA into CDP-diacylglycerol. Fifth, CDP-diacylglycerol--glycerol-3-phosphate 3-phosphatidyltransferase synthesizes phosphatidylglycerophosphate (PGP). Sixth, phosphatidylglycerophosphatase and protein-tyrosine phosphatase dephosphorylates PGP to form phosphatidylglycerol (PG). Last, cardiolipin synthase catalyzes the synthesis of cardiolipin by transferring a phosphatidyl group from a second CDP-diacylglycerol to PG. It requires a divalent metal cation cofactor.

Reactions
1. NADH + Dihydroxyacetone phosphate + Hydrogen Ion => NAD + Glycerol 3-phosphate; catalyst: Glycerol-3-phosphate dehydrogenase [NAD(+)], cytoplasmic (Gpd1)
2. Linoleoyl-CoA + Glycerol 3-phosphate => Coenzyme A + LPA(18:2(9Z,12Z)/0:0); catalyst: Glycerol-3-phosphate acyltransferase 1, mitochondrial (Gpam)
3. Linoleoyl-CoA + LPA(18:2(9Z,12Z)/0:0) => Coenzyme A + PA(18:2(9Z,12Z)/18:2(9Z,12Z)); catalyst: 1-acyl-sn-glycerol-3-phosphate acyltransferase epsilon (Agpat5)
4. Transport: PA(18:2(9Z,12Z)/18:2(9Z,12Z)) [Mitochondrial Outer Membrane] => PA(18:2(9Z,12Z)/18:2(9Z,12Z)) [Mitochondrial Inner Membrane]
5. Cytidine triphosphate + PA(18:2(9Z,12Z)/18:2(9Z,12Z)) => CDP-DG(18:2(9Z,12Z)/18:2(9Z,12Z)) + Pyrophosphate; catalyst: Phosphatidate cytidylyltransferase 2 (Cds2); EC 2.7.7.41
6. CDP-DG(18:2(9Z,12Z)/18:2(9Z,12Z)) + Glycerol 3-phosphate => Cytidine monophosphate + PGP(18:2(9Z,12Z)/18:2(9Z,12Z)); catalyst: CDP-diacylglycerol--glycerol-3-phosphate 3-phosphatidyltransferase, mitochondrial (Pgs1); EC 2.7.8.5
7. Water + PGP(18:2(9Z,12Z)/18:2(9Z,12Z)) => Phosphate + PG(18:2(9Z,12Z)/18:2(9Z,12Z)); catalyst: Phosphatidylglycerophosphatase and protein-tyrosine phosphatase 1 (Ptpmt1)
8. CDP-DG(18:2(9Z,12Z)/22:6(4Z,7Z,10Z,13Z,16Z,19Z)) + PG(18:2(9Z,12Z)/18:2(9Z,12Z)) => Cytidine monophosphate + CL(18:2(9Z,12Z)/18:2(9Z,12Z)/18:2(9Z,12Z)/22:6(4Z,7Z,10Z,13Z,16Z,19Z)); catalyst: Cardiolipin synthase (CMP-forming) (Crls1)

Linked pathways
Glycolysis via Dihydroxyacetone phosphate

Proteins
Glycerol-3-phosphate acyltransferase 1, mitochondrial (Gpam, Q61586); Phosphatidylglycerophosphatase and protein-tyrosine phosphatase 1 (Ptpmt1, Q66GT5); CDP-diacylglycerol--glycerol-3-phosphate 3-phosphatidyltransferase, mitochondrial (Pgs1, Q8BHF7); Phosphatidate cytidylyltransferase 2 (Cds2, Q99L43); 1-acyl-sn-glycerol-3-phosphate acyltransferase epsilon (Agpat5, Q9D1E8); Cardiolipin synthase (CMP-forming) (Crls1, Q80ZM8); Glycerol-3-phosphate dehydrogenase [NAD(+)], cytoplasmic (Gpd1, P13707)

Metabolites
CDP-DG(18:2(9Z,12Z)/18:2(9Z,12Z)); CDP-DG(18:2(9Z,12Z)/22:6(4Z,7Z,10Z,13Z,16Z,19Z)); CL(18:2(9Z,12Z)/18:2(9Z,12Z)/18:2(9Z,12Z)/22:6(4Z,7Z,10Z,13Z,16Z,19Z)); Coenzyme A; Cytidine monophosphate; Cytidine triphosphate; Dihydroxyacetone phosphate; Glycerol 3-phosphate; Hydrogen Ion; LPA(18:2(9Z,12Z)/0:0); Linoleoyl-CoA; NAD; NADH; PA(18:2(9Z,12Z)/18:2(9Z,12Z)); PG(18:2(9Z,12Z)/18:2(9Z,12Z)); PGP(18:2(9Z,12Z)/18:2(9Z,12Z)); Phosphate; Pyrophosphate; Water

References
PMID 22409430